Cardiolipin Biosynthesis CL(20:4(5Z,8Z,11Z,14Z)/22:5(4Z,7Z,10Z,13Z,16Z)/20:4(5Z,8Z,11Z,14Z)/22:5(7Z,10Z,13Z,16Z,19Z)) (SMP0072159, PW073175)

Organism: Mus musculus
Category: Metabolic

Description:
Cardiolipin (CL) is an important component of the inner mitochondrial membrane where it constitutes about 20% of the total lipid composition. It is essential for the optimal function of numerous enzymes that are involved in mitochondrial energy metabolism (Wikipedia). Cardiolipin biosynthesis occurs mainly in the mitochondria, but there also exists an alternative synthesis route for CDP-diacylglycerol that takes place in the endoplasmic reticulum. This second route may supplement this pathway. All membrane-localized enzymes are coloured dark green in the image. First, dihydroxyacetone phosphate (or glycerone phosphate) from glycolysis is used by the cytosolic enzyme glycerol-3-phosphate dehydrogenase [NAD(+)] to synthesize sn-glycerol 3-phosphate. Second, the mitochondrial outer membrane enzyme glycerol-3-phosphate acyltransferase esterifies an acyl-group to the sn-1 position of sn-glycerol 3-phosphate to form 1-acyl-sn-glycerol 3-phosphate (lysophosphatidic acid or LPA). Third, the enzyme 1-acyl-sn-glycerol-3-phosphate acyltransferase converts LPA into phosphatidic acid (PA or 1,2-diacyl-sn-glycerol 3-phosphate) by esterifying an acyl-group to the sn-2 position of the glycerol backbone. PA is then transferred to the inner mitochondrial membrane to continue cardiolipin synthesis. Fourth, magnesium-dependent phosphatidate cytidylyltransferase catalyzes the conversion of PA into CDP-diacylglycerol. Fifth, CDP-diacylglycerol--glycerol-3-phosphate 3-phosphatidyltransferase synthesizes phosphatidylglycerophosphate (PGP). Sixth, phosphatidylglycerophosphatase and protein-tyrosine phosphatase dephosphorylates PGP to form phosphatidylglycerol (PG). Last, cardiolipin synthase catalyzes the synthesis of cardiolipin by transferring a phosphatidyl group from a second CDP-diacylglycerol to PG. It requires a divalent metal cation cofactor.

Reactions:
1. NADH + Dihydroxyacetone phosphate + Hydrogen Ion => NAD + Glycerol 3-phosphate; enzyme: Glycerol-3-phosphate dehydrogenase [NAD(+)], cytoplasmic (Gpd1)
2. Arachidonyl-CoA + Glycerol 3-phosphate => Coenzyme A + LPA(20:4(5Z,8Z,11Z,14Z)/0:0); enzyme: Glycerol-3-phosphate acyltransferase 1, mitochondrial (Gpam)
3. Osbondoyl-CoA + LPA(20:4(5Z,8Z,11Z,14Z)/0:0) => Coenzyme A + PA(20:4(5Z,8Z,11Z,14Z)/22:5(4Z,7Z,10Z,13Z,16Z)); enzyme: 1-acyl-sn-glycerol-3-phosphate acyltransferase epsilon (Agpat5)
4. Transport: PA(20:4(5Z,8Z,11Z,14Z)/22:5(4Z,7Z,10Z,13Z,16Z)) [Mitochondrial Outer Membrane] => PA(20:4(5Z,8Z,11Z,14Z)/22:5(4Z,7Z,10Z,13Z,16Z)) [Mitochondrial Inner Membrane]
5. Cytidine triphosphate + PA(20:4(5Z,8Z,11Z,14Z)/22:5(4Z,7Z,10Z,13Z,16Z)) => Pyrophosphate + CDP-DG(20:4(5Z,8Z,11Z,14Z)/22:5(4Z,7Z,10Z,13Z,16Z)); enzyme: Phosphatidate cytidylyltransferase 2 (Cds2); EC 2.7.7.41
6. Glycerol 3-phosphate + CDP-DG(20:4(5Z,8Z,11Z,14Z)/22:5(4Z,7Z,10Z,13Z,16Z)) => Cytidine monophosphate + PGP(20:4(5Z,8Z,11Z,14Z)/22:5(4Z,7Z,10Z,13Z,16Z)); enzyme: CDP-diacylglycerol--glycerol-3-phosphate 3-phosphatidyltransferase, mitochondrial (Pgs1); EC 2.7.8.5
7. Water + PGP(20:4(5Z,8Z,11Z,14Z)/22:5(4Z,7Z,10Z,13Z,16Z)) => PG(20:4(5Z,8Z,11Z,14Z)/22:5(4Z,7Z,10Z,13Z,16Z)) + Phosphate; enzyme: Phosphatidylglycerophosphatase and protein-tyrosine phosphatase 1 (Ptpmt1)
8. PG(20:4(5Z,8Z,11Z,14Z)/22:5(4Z,7Z,10Z,13Z,16Z)) + CDP-DG(20:4(5Z,8Z,11Z,14Z)/22:5(7Z,10Z,13Z,16Z,19Z)) => Cytidine monophosphate + CL(20:4(5Z,8Z,11Z,14Z)/22:5(4Z,7Z,10Z,13Z,16Z)/20:4(5Z,8Z,11Z,14Z)/22:5(7Z,10Z,13Z,16Z,19Z)); enzyme: Cardiolipin synthase (CMP-forming) (Crls1)

Linked pathways:
Glycolysis via Dihydroxyacetone phosphate

Proteins:
Glycerol-3-phosphate acyltransferase 1, mitochondrial (Gpam, Q61586); Phosphatidylglycerophosphatase and protein-tyrosine phosphatase 1 (Ptpmt1, Q66GT5); CDP-diacylglycerol--glycerol-3-phosphate 3-phosphatidyltransferase, mitochondrial (Pgs1, Q8BHF7); Phosphatidate cytidylyltransferase 2 (Cds2, Q99L43); 1-acyl-sn-glycerol-3-phosphate acyltransferase epsilon (Agpat5, Q9D1E8); Cardiolipin synthase (CMP-forming) (Crls1, Q80ZM8); Glycerol-3-phosphate dehydrogenase [NAD(+)], cytoplasmic (Gpd1, P13707)

Metabolites:
Arachidonyl-CoA; CDP-DG(20:4(5Z,8Z,11Z,14Z)/22:5(4Z,7Z,10Z,13Z,16Z)); CDP-DG(20:4(5Z,8Z,11Z,14Z)/22:5(7Z,10Z,13Z,16Z,19Z)); CL(20:4(5Z,8Z,11Z,14Z)/22:5(4Z,7Z,10Z,13Z,16Z)/20:4(5Z,8Z,11Z,14Z)/22:5(7Z,10Z,13Z,16Z,19Z)); Coenzyme A; Cytidine monophosphate; Cytidine triphosphate; Dihydroxyacetone phosphate; Glycerol 3-phosphate; Hydrogen Ion; LPA(20:4(5Z,8Z,11Z,14Z)/0:0); NAD; NADH; Osbondoyl-CoA; PA(20:4(5Z,8Z,11Z,14Z)/22:5(4Z,7Z,10Z,13Z,16Z)); PG(20:4(5Z,8Z,11Z,14Z)/22:5(4Z,7Z,10Z,13Z,16Z)); PGP(20:4(5Z,8Z,11Z,14Z)/22:5(4Z,7Z,10Z,13Z,16Z)); Phosphate; Pyrophosphate; Water